AGORA2 Escherichia coli 180600: Glutathione metabolism
Organism: Escherichia coli 180600
11 reactions and 23 genes.

reaction | equation | compartment | EC | gene rule | PMID
Alanyl Aminopeptidase (Cys-Gly) | L-cysteinylglycine + H2O → L-cysteine + Glycine | cytosol | 3.4.11.1, 3.4.11.2, 3.4.11.23, 3.4.13.-, 3.4.13.18 | (EC180600_RS02705 or WP_001018194.1) or EC180600_RS24790 or EC180600_RS14300 or EC180600_RS06615 or EC180600_RS03075 or EC180600_RS06080 or (EC180600_RS15110 or WP_000133574.1) or (EC180600_RS06080 or EC180600_RS25410) | -
Gamma-Glutamylcysteine Synthetase | ATP + L-cysteine + L-glutamate → ADP + gamma-L-Glutamyl-L-cysteine + H+ + phosphate | cytosol | 6.3.2.2 | WP_001390553.1 or WP_001596073.1 or EC180600_RS16400 | -
Glutathione Synthetase | ATP + gamma-L-Glutamyl-L-cysteine + Glycine → ADP + Reduced glutathione + H+ + phosphate | cytosol | 6.3.2.3 | EC180600_RS17905 | -
Glutathione: 15-HPETE oxidoreductase | 15(S)-HPETE(1-) + 2 Reduced glutathione ⇌ Oxidized glutathione + H2O + (15S)-15-Hydroxy-5,8,11-cis-13-trans-eicosatetraenoate | cytosol | - | WP_001154187.1 or EC180600_RS10835 | -
glutathione disulfide reductase | 2 Reduced glutathione + NADP+ ⇌ Oxidized glutathione + H+ + NADPH | cytosol | 1.8.1.7 | WP_000160808.1 or EC180600_RS09590 | -
Glutathione Peroxidase | 2 Reduced glutathione + Hydrogen peroxide → Oxidized glutathione + 2 H2O | cytosol | 1.11.1.9 | (EC180600_RS10835 or WP_001154187.1) or (EC180600_RS10835 or WP_001154187.1) | -
5-Oxoproline Amidohydrolase (ATP-Hydrolysing) (Ir) | 5-oxoprolinate + ATP + 2 H2O → ADP + L-glutamate + H+ + phosphate | cytosol | 3.5.2.9 | WP_000105566.1 or EC180600_RS17850 | -
(5-Glutamyl)-peptide:amino-acid 5-glutamyltransferase | L-3-Cyanoalanine + L-glutamate + H+ ⇌ gamma-Glutamyl-beta-cyanoalanine + H2O | cytosol | 2.3.2.2 | EC180600_RS20290 or WP_000595084.1 | -
(5-Glutamyl)-peptide:amino-acid 5-glutamyltransferase | L-3-Cyanoalanine + L-glutamate + 2 H+ → gamma-Glutamyl-3-aminopropiononitrile + CO2 + H2O | cytosol | 2.3.2.2 | EC180600_RS20290 or WP_000595084.1 | -
Gamma-glutamyltransferase | L-cysteinylglycine + L-glutamate → Reduced glutathione + H2O | cytosol | 2.3.2.2 | WP_000595084.1 or EC180600_RS20290 | -
trypanothione:hydroperoxide oxidoreductase | N1,N8-Bis(glutathionyl)spermidine + Hydroperoxide ⇌ H2O + ROH + Trypanothione disulfide | cytosol | - | WP_001068682.1 | -

Genes: EC180600_RS20290, WP_000595084.1, EC180600_RS02705, WP_001018194.1, EC180600_RS24790, EC180600_RS14300, EC180600_RS06615, EC180600_RS03075, EC180600_RS06080, EC180600_RS15110, WP_000133574.1, EC180600_RS25410, WP_001390553.1, WP_001596073.1, EC180600_RS16400, WP_001154187.1, EC180600_RS10835, WP_000160808.1, EC180600_RS09590, EC180600_RS17905, WP_000105566.1, EC180600_RS17850, WP_001068682.1